BC (cumbof/muODE): L-isoleucine biosynthesis I (from threonine)
Organism: an organism or community that the file does not name
16 reactions and 4 genes.

- 2-Oxoglutarate + L-Leucine <-> L-Glutamate + 4MOP in the cytosol. L-Leucine:2-oxoglutarate aminotransferase (EC 2.6.1.42), encoded by CP022412_2_1210.
- 2-Oxoglutarate + L-Valine <-> L-Glutamate + 3-Methyl-2-oxobutanoate in the cytosol. L-Valine:2-oxoglutarate aminotransferase (EC 2.6.1.42), encoded by CP022412_2_1210.
- 2-Oxoglutarate + L-Isoleucine <-> L-Glutamate + 3MOP in the cytosol. L-Isoleucine:2-oxoglutarate aminotransferase (EC 2.6.1.42), encoded by CP022412_2_1210.
- 2,3-Dihydroxy-isovalerate -> H2O + 3-Methyl-2-oxobutanoate in the cytosol. 2,3-Dihydroxy-3-methylbutanoate hydro-lyase (EC 4.2.1.9), encoded by CP022412_2_3584.
- (2R)-2,3-dihydroxy-3-methylbutanoate -> H2O + 3-Methyl-2-oxobutanoate in the cytosol. (R)-2,3-Dihydroxy-3-methylbutanoate hydro-lyase (EC 4.2.1.9), encoded by CP022412_2_3584.
- H2O + 2-iminiopropanoate -> Pyruvate + NH3 in the cytosol. 2-iminopropanoate deaminase (EC 3.5.99.10), no gene assigned.
- 2 Pyruvate + H+ -> CO2 + ALCTT in the cytosol. pyruvate:pyruvate acetaldehydetransferase (decarboxylating) (EC 2.2.1.6), encoded by CP022412_2_3352 or CP022412_2_3583.
- ALCTT + TPP <-> Pyruvate + 2-Hydroxyethyl-ThPP in the cytosol. 2-Acetolactate pyruvate-lyase (carboxylating) (EC 2.2.1.6), encoded by CP022412_2_3352 or CP022412_2_3583.
- Pyruvate + H+ + TPP -> CO2 + 2-Hydroxyethyl-ThPP in the cytosol. pyruvate:thiamin diphosphate acetaldehydetransferase (decarboxylating) (EC 2.2.1.6), encoded by CP022412_2_3352 or CP022412_2_3583.
- 2-Hydroxyethyl-ThPP + 2-Oxobutyrate <-> TPP + 2-Aceto-2-hydroxybutanoate in the cytosol. (S)-2-Aceto-2-hydroxybutanoate pyruvate-lyase (carboxylating) (EC 2.2.1.6), encoded by CP022412_2_3352 or CP022412_2_3583.
- TPP + (2S)-2-hydroxy-2-methyl-3-oxobutanoate <-> Pyruvate + 2-Hydroxyethyl-ThPP in the cytosol. (S)-2-Acetolactate pyruvate-lyase (carboxylating) (EC 2.2.1.6), encoded by CP022412_2_3352 or CP022412_2_3583.
- Pyruvate + H+ + 2-Oxobutyrate -> CO2 + 2-Aceto-2-hydroxybutanoate in the cytosol. pyruvate:2-oxobutanoate acetaldehydetransferase (decarboxylating) (EC 2.2.1.6), encoded by CP022412_2_3352 or CP022412_2_3583.
- H+ + NADPH + 2-Aceto-2-hydroxybutanoate <-> NADP + 2,3-Dihydroxy-3-methylvalerate in the cytosol. ketol-acid reductoisomerase (2-Acetolactate) (EC 1.1.1.383), no gene assigned.
- 2,3-Dihydroxy-3-methylvalerate -> H2O + 3MOP in the cytosol. (R)-2,3-Dihydroxy-3-methylpentanoate hydro-lyase (EC 4.2.1.9), encoded by CP022412_2_3584.
- 2,3-Dihydroxy-3-methylvalerate -> H2O + (R)-2-Oxo-3-methylpentanoate in the cytosol. dihydroxy-acid dehydratase (2,3-dihydroxy-3-methylpentanoate) (EC 4.2.1.9), encoded by CP022412_2_3584.
- 2 Pyruvate + H+ -> CO2 + (2S)-2-hydroxy-2-methyl-3-oxobutanoate in the cytosol. pyruvate:pyruvate acetaldehydetransferase (decarboxylating) (EC 2.2.1.6), encoded by CP022412_2_3352 or CP022412_2_3583.

Genes: CP022412_2_3352, CP022412_2_3583, CP022412_2_1210, CP022412_2_3584